Bacterial chemotaxis - Citrobacter sp. CRE-46
KEGG pathway cie02030
Organism: Citrobacter sp. CRE-46 (Prokaryotes > Bacteria > Enterobacteria > Citrobacter)
Genes are placed on KEGG's reference pathway by orthology. The organism may not use every step.
Only part of this genome's gene assignments is listed here.
Class: Cellular Processes > Cell motility

Interactions and regulation (reference wiring, genes placed by orthology)
- AN232_09745 [cheA] activates AN232_09735 [cheB]/AN232_14875 [cheB] by phosphorylation.
- AN232_09735 [cheB]/AN232_14875 [cheB] activates and inhibits AN232_08275 [mcp]/AN232_17995 [mcp] by demethylation.
- AN232_08275 [mcp]/AN232_17995 [mcp] activates AN232_09745 [cheA].
- AN232_09740 [cheR]/AN232_14870 [cheR] activates and inhibits AN232_08275 [mcp]/AN232_17995 [mcp] by methylation.
- Maltose activates AN232_02670 [malE].
- D-Ribose activates AN232_02405 [rbsB] group (AN232_02405 [rbsB], AN232_04250 [rbsB], AN232_09405 [rbsB], AN232_28595 [rbsB]).
- D-Galactose activates AN232_13070 [mglB].
- Dipeptide activates AN232_05495 [dppA]/AN232_17665 [dppA].

Genes
- AN232_09740: chemotaxis protein CheR [K00575; EC 2.1.1.80]
- AN232_14870: protein-glutamate O-methyltransferase CheR [K00575; EC 2.1.1.80]
- AN232_14565: flagellar motor switch protein FliG [K02410]
- AN232_08275: methyl-accepting chemotaxis protein [K03406]
- AN232_17995: methyl-accepting chemotaxis protein [K03406]
- AN232_09745: hybrid sensor histidine kinase/response regulator [K03407; EC 2.7.13.3]
- AN232_09735: protein-glutamate methylesterase [K03412; EC 3.1.1.61, 3.5.1.44]
- AN232_14875: chemotaxis response regulator protein-glutamate methylesterase [K03412; EC 3.1.1.61, 3.5.1.44]
- AN232_02670: maltose/maltodextrin ABC transporter substrate-binding protein MalE [K10108]
- AN232_02405: transcriptional regulator [K10439]
- AN232_04250: ribose ABC transporter substrate-binding protein RbsB [K10439]
- AN232_09405: LacI family transcriptional regulator [K10439]
- AN232_28595: LacI family transcriptional regulator [K10439]
- AN232_13070: galactose ABC transporter substrate-binding protein [K10540]
- AN232_05495: ABC transporter substrate-binding protein [K12368]
- AN232_17665: ABC transporter substrate-binding protein [K12368]
